2-Acyl-sn-glycero-3-phosphoglycerol (N-C14:0) metabolism (SMP0696944)

Organism: Helicobacter pullorum MIT 98-5489
Category: Metabolite Pathway / Metabolic
Propagated by homology from SMP0653532

Description:
The metabolism of 1-Acyl-sn-glycero-3-phosphoethanolamine compounds represents a tightly coordinated sequence of biosynthetic and degradative processes that connect lipid metabolism with central carbon pathways such as glycolysis. The pathway typically begins with the formation of glycerol 3-phosphate, generated through the NADPH-dependent reduction of dihydroxyacetone phosphate (DHAP) by glycerol-3-phosphate dehydrogenase, linking the lipid pathway to glycolytic intermediates. This glycerol 3-phosphate then serves as a foundational scaffold for phospholipid biosynthesis. In the first acylation step, glycerol-3-phosphate acyltransferase transfers an acyl group from a corresponding acyl-CoA (such as lauroyl-, myristoyl-, or palmitoyl-CoA) to the sn-1 position, producing a lysophosphatidic acid (LysoPA) species. A second acyl chain, typically unsaturated, is added at the sn-2 position by 1-acylglycerol-3-phosphate O-acyltransferase, forming a fully acylated phosphatidic acid (PA). This PA is then activated by CDP-diglyceride synthetase using cytidine triphosphate (CTP) to yield CDP-diacylglycerol (CDP-DG), a key intermediate in the biosynthesis of phospholipids. Through the action of phosphatidylserine synthase, L-serine is incorporated to form phosphatidylserine (PS), which is subsequently decarboxylated by phosphatidylserine decarboxylase to produce phosphatidylethanolamine (PE). This PE can then undergo N-acylation of its ethanolamine headgroup, catalyzed by phospholipase A1, which transfers an additional acyl group (often saturated) from an acyl-CoA to form 1-Acyl-sn-glycero-3-phosphoethanolamine (N-acyl-PE). At this point, the N-acyl-PE molecule may function as a membrane-associated signaling or structural lipid. However, it can also be routed back into central metabolism. Glycerophosphoryl diester phosphodiesterase hydrolyzes the compound to yield 1-acyl-sn-glycerol 3-phosphate, ethanolamine, and a proton. The liberated ethanolamine is further catabolized by ethanolamine ammonia-lyase, which converts it into acetaldehyde and ammonia. Acetaldehyde is then oxidized by acetaldehyde dehydrogenase in the presence of NAD⁺ and Coenzyme A to form acetyl-CoA, a core metabolic intermediate that feeds directly into the TCA cycle or glycolysis via the acetyl-CoA.